(-)-dehydrodiconiferyl alcohol degradation in an organism or community that the file does not name
Subsystem of Leptolyngbya_sp.O-77 (paromita98/RECONSTRUCTION-OF-GENOME-SCALE-METABOLIC-MODEL), a genome-scale metabolic model of an organism or community that the file does not name. It holds 5 reactions and 10 genes.

1. Benzaldehyde:NAD+ oxidoreductase (rxn01032_c0), EC 1.2.1.29
   H2O + NAD + Benzaldehyde <-> 2 H+ + NADH + Benzoate  (cytosol)
   Genes: NZ_AP017367_1_1610198_1608768 or NZ_AP017367_1_2937647_2939080 or NZ_AP017367_1_3377045_3378466 or NZ_AP017367_1_3406301_3404772 or NZ_AP017367_1_834844_833453

2. Gentisate aldehyde:NAD+ oxidoreductase (rxn01918_c0), EC 1.2.1.29
   H2O + NAD + Gentisate aldehyde <-> 2 H+ + NADH + Gentisate  (cytosol)
   Genes: NZ_AP017367_1_1610198_1608768 or NZ_AP017367_1_3377045_3378466 or NZ_AP017367_1_3406301_3404772 or NZ_AP017367_1_834829_833447

3. 4-Hydroxyphenylacetaldehyde:NAD+ oxidoreductase (rxn01943_c0), EC 1.2.1.5
   H2O + NAD + 4-Hydroxyphenylacetaldehyde <-> 2 H+ + NADH + 4-Hydroxyphenylacetate  (cytosol)
   Genes: NZ_AP017367_1_1610198_1608768 or NZ_AP017367_1_2937653_2939098 or NZ_AP017367_1_3377051_3378466 or NZ_AP017367_1_3406301_3404772 or NZ_AP017367_1_834829_833447

4. 3,4-Dihydroxyphenylacetaldehyde:NAD+ oxidoreductase (rxn02364_c0), EC 1.2.1.5
   H2O + NAD + Protocatechuatealdehyde <-> 2 H+ + NADH + Homoprotocatechuate  (cytosol)
   Genes: NZ_AP017367_1_1610147_1608759 or NZ_AP017367_1_2937653_2939086 or NZ_AP017367_1_3377051_3378466 or NZ_AP017367_1_3406301_3404772 or NZ_AP017367_1_834844_833453

5. p-cumic aldehyde:NAD+ oxidoreductase (rxn03550_c0), EC 1.2.1.29
   H2O + NAD + Cuminaldehyde <-> 2 H+ + NADH + p-Cumate  (cytosol)
   Genes: NZ_AP017367_1_1610198_1608768 or NZ_AP017367_1_3377045_3378466 or NZ_AP017367_1_3406301_3404772 or NZ_AP017367_1_834829_833447

Genes: NZ_AP017367_1_1610198_1608768, NZ_AP017367_1_2937647_2939080, NZ_AP017367_1_3377045_3378466, NZ_AP017367_1_3406301_3404772, NZ_AP017367_1_834844_833453, NZ_AP017367_1_834829_833447, NZ_AP017367_1_2937653_2939098, NZ_AP017367_1_3377051_3378466, NZ_AP017367_1_1610147_1608759, NZ_AP017367_1_2937653_2939086